Cardiolipin Biosynthesis CL(14:0/18:1(9Z)/18:4(6Z,9Z,12Z,15Z)/22:5(7Z,10Z,13Z,16Z,19Z)) (SMP0275343)

Organism: Mus musculus
Category: Metabolite Pathway / Metabolic

Summary
Cardiolipin (CL) is an important component of the inner mitochondrial membrane where it constitutes about 20% of the total lipid composition. It is essential for the optimal function of numerous enzymes that are involved in mitochondrial energy metabolism (Wikipedia). Cardiolipin biosynthesis occurs mainly in the mitochondria, but there also exists an alternative synthesis route for CDP-diacylglycerol that takes place in the endoplasmic reticulum. This second route may supplement this pathway. All membrane-localized enzymes are coloured dark green in the image. First, dihydroxyacetone phosphate (or glycerone phosphate) from glycolysis is used by the cytosolic enzyme glycerol-3-phosphate dehydrogenase [NAD(+)] to synthesize sn-glycerol 3-phosphate. Second, the mitochondrial outer membrane enzyme glycerol-3-phosphate acyltransferase esterifies an acyl-group to the sn-1 position of sn-glycerol 3-phosphate to form 1-acyl-sn-glycerol 3-phosphate (lysophosphatidic acid or LPA). Third, the enzyme 1-acyl-sn-glycerol-3-phosphate acyltransferase converts LPA into phosphatidic acid (PA or 1,2-diacyl-sn-glycerol 3-phosphate) by esterifying an acyl-group to the sn-2 position of the glycerol backbone. PA is then transferred to the inner mitochondrial membrane to continue cardiolipin synthesis. Fourth, magnesium-dependent phosphatidate cytidylyltransferase catalyzes the conversion of PA into CDP-diacylglycerol. Fifth, CDP-diacylglycerol--glycerol-3-phosphate 3-phosphatidyltransferase synthesizes phosphatidylglycerophosphate (PGP). Sixth, phosphatidylglycerophosphatase and protein-tyrosine phosphatase dephosphorylates PGP to form phosphatidylglycerol (PG). Last, cardiolipin synthase catalyzes the synthesis of cardiolipin by transferring a phosphatidyl group from a second CDP-diacylglycerol to PG. It requires a divalent metal cation cofactor.

Proteins
Glycerol-3-phosphate dehydrogenase [NAD(+)], cytoplasmic (Gpd1, P13707); Glycerol-3-phosphate dehydrogenase [NAD(+)], cytoplasmic (Gpd1, Q5DTS5); 1-Acyl-sn-glycerol-3-phosphate acyltransferase epsilon (Agpat5, Q9D1E8); 1-acyl-sn-glycerol-3-phosphate acyltransferase epsilon (Agpat5, Q8CGN6); Phosphatidate cytidylyltransferase 2 (Cds2, Q99L43); Phosphatidate cytidylyltransferase 2 (Cds2, Q6NSU1); CDP-diacylglycerol--glycerol-3-phosphate 3-phosphatidyltransferase, mitochondrial (Pgs1, Q8BHF7); CDP-diacylglycerol--glycerol-3-phosphate 3-phosphatidyltransferase, mitochondrial (Pgs1, Q8R4R7); Phosphatidylglycerophosphatase and protein-tyrosine phosphatase 1 (Ptpmt1, Q66GT5); Phosphatidylglycerophosphatase and protein-tyrosine phosphatase 1 (Ptpmt1, Q9D622); Glycerol-3-phosphate acyltransferase

Genes in the diagram
Gpam

Metabolites
CDP-DG(14:0/18:1(9Z)); Coenzyme A; Cytidine monophosphate; Cytidine triphosphate; Dihydroxyacetone phosphate; Glycerol 3-phosphate; Hydrogen Ion; LysoPA(14:0/0:0); NAD; NADH; Oleoyl-CoA; PA(14:0/18:1(9Z)); PG(16:0/16:0); PGP(14:0/18:1(9Z)); Phosphate; Pyrophosphate; Tetradecanoyl-CoA ; Water

Reactions among these elements
1. Dihydroxyacetone phosphate + NADH => Glycerol 3-phosphate + NAD; catalysed by Glycerol-3-phosphate dehydrogenase [NAD(+)], cytoplasmic (Gpd1)
2. CDP-DG(14:0/18:1(9Z)) + Glycerol 3-phosphate => PGP(14:0/18:1(9Z)) + Cytidine monophosphate; catalysed by CDP-diacylglycerol--glycerol-3-phosphate 3-phosphatidyltransferase, mitochondrial
3. Tetradecanoyl-CoA  + Glycerol 3-phosphate => Coenzyme A + LysoPA(14:0/0:0); catalysed by Glycerol-3-phosphate acyltransferase (Gpam), glycerol-3-phosphate acyltransferase
4. LysoPA(14:0/0:0) + Oleoyl-CoA => Coenzyme A + PA(14:0/18:1(9Z)); catalysed by 1-Acyl-sn-glycerol-3-phosphate acyltransferase epsilon

References
PMID 3027100, PMID 3755721, PMID 3015943, PMID 1721057, PMID 16682971, PMID 16141072